1441379.3 (emmamglass/Bacterial_Pathogens_GENRE_Database): Riboflavin metabolism
Organism: Mycoplasmoides pneumoniae M29
4 reactions and 5 genes.
The model file names no subsystems; reactions are grouped by the subsystem or pathway that their identifiers have in BiGG, VMH, KEGG or MetaCyc, so a group may be only a fragment of its pathway.
The model names genes by KEGG entries, such as sje:AAV35_001515. These are probably homologs, not this organism's own genes.

- 5-Amino-6--5-phosphoribitylaminouracil + H2O -> 4--1-D-Ribitylamino-5-aminouracil + Phosphate in the cytosol. 5-amino-6-(5-phosphoribitylamino)uracil phosphatase (EC 3.1.3.-, 3.1.3.104), encoded by sje:AAV35_001515 or tap:GZ22_01095 or clt:CM240_0372 or mgly:NCTC10194_00455.
- Riboflavin + ATP <-> FMN + ADP in the cytosol. ATP:riboflavin 5'-phosphotransferase (EC 2.7.1.26), encoded by mpn:MPN158.
- ATP + FMN -> FAD + PPi in the cytosol. ATP:FMN adenylyltransferase (EC 2.7.7.2), encoded by mpn:MPN158.
- FAD + H2O -> FMN + AMP + 2 H+ in the cytosol. FAD nucleotidohydrolase (EC 3.6.1.18, 3.6.1.9), no gene assigned.